Clostridium_sp__ASF356_SEED_model (gregmedlock/bagm): Lysine biosynthesis
Organism: Clostridium sp. MD294
7 reactions and 4 genes.
The model file names no subsystems; reactions are grouped by the subsystem or pathway that their identifiers have in BiGG, VMH, KEGG or MetaCyc, so a group may be only a fragment of its pathway.

- H2O + N-acetyl-LL-2,6-diaminopimelate <=> Acetate + LL-2,6-Diaminopimelate in the cytosol_0. N6-Acetyl-LL-2,6-diaminoheptanedioate amidohydrolase (EC 3.5.1.47), encoded by fig|97138.36.peg.796.
- LL-2,6-Diaminopimelate <=> meso-2,6-Diaminopimelate in the cytosol_0. LL-2,6-Diaminoheptanedioate 2-epimerase (EC 5.1.1.7), encoded by fig|97138.36.peg.1901.
- H2O + NADP + meso-2,6-Diaminopimelate <=> NADPH + NH3 + H+ + L-2-Amino-6-oxopimelate in the cytosol_0. meso-2,6-diaminoheptanedioate:NADP+ oxidoreductase (deaminating) (EC 1.4.1.16), encoded by fig|97138.36.peg.1851.
- L-2-Amino-6-oxopimelate => H2O + H+ + tetrahydrodipicolinate in the cytosol_0. rxn03012 (EC 3.5.99.-), encoded by unknown gene.
- H+ + meso-2,6-Diaminopimelate => CO2 + L-Lysine in the cytosol_0. meso 2 6 diaminoheptanedioate carboxy lyase L lysine forming (EC 4.1.1.20), encoded by fig|97138.36.peg.1274.
- ATP + meso-2,6-Diaminopimelate + UDP-N-acetylmuramoyl-L-alanyl-D-glutamate => H+ + UDP-N-acetylmuramoyl-L-alanyl-D-gamma-glutamyl-meso-2-6-diaminopimelate + ADP + Phosphate in the cytosol_0. UDP N acetylmuramoyl L alanyl D glutamate L meso 2 6 diaminoheptanedioate gamma ligase ADP forming (EC 6.3.2.13), encoded by unknown gene.
- Ala-Ala + UDP-N-acetylmuramoyl-L-alanyl-D-gamma-glutamyl-meso-2-6-diaminopimelate + ATP => UDP-N-acetylmuramoyl-L-alanyl-D-glutamyl-6-carboxy-L-lysyl-D-alanyl- D-alanine + H+ + ADP + Phosphate in the cytosol_0. UDP N acetylmuramoyl L alanyl D glutamyl meso 2 6 diaminoheptanedioate D alanyl D alanine ligaseADP forming (EC 6.3.2.10, 6.3.2.15), encoded by unknown gene.